# Mismatch repair - Francisella tularensis subsp. holarctica FTT_1
KEGG pathway ftc03430
Organism: Francisella tularensis subsp. holarctica FTT_1 (Prokaryotes > Bacteria > other Gammaproteobacteria > Francisella)
The steps and any description are KEGG's general ones. This genome's genes are matched to them by orthology.
Class: Genetic Information Processing > Replication and repair

Genes
* mutS (DA46_416): DNA mismatch repair protein MutS [K03555]
* mutL (DA46_1172): DNA mismatch repair MutL family protein [K03572]
* DA46_1086: hypothetical protein [K03657; EC 5.6.2.4]
* DA46_2074: hypothetical protein [K01141; EC 3.1.11.1]
* DA46_2061: OB-fold nucleic acid binding domain protein [K03601; EC 3.1.11.6]
* DA46_2060: hypothetical protein [K03602; EC 3.1.11.6]
* recJ (DA46_1163): single-stranded-DNA-specific exonuclease RecJ [K07462; EC 3.1.-.-]
* ssb (DA46_728): single-stranded DNA-binding family protein [K03111]
* dnaE (DA46_224): DNA polymerase III, alpha subunit [K02337; EC 2.7.7.7]
* dnaN (DA46_740): DNA polymerase III, beta subunit [K02338; EC 2.7.7.7]
* dnaX (DA46_816): DNA polymerase III, subunit gamma and tau [K02343; EC 2.7.7.7]
* holA (DA46_823): DNA polymerase III, delta subunit [K02340; EC 2.7.7.7]
* DA46_1143: hypothetical protein [K02341; EC 2.7.7.7]
* dnaQ (DA46_1799): DNA polymerase III, epsilon subunit [K02342; EC 2.7.7.7]
* DA46_509: DNA polymerase III chi subunit, HolC family protein [K02339; EC 2.7.7.7]
